A KEGG organism pathway
Organism: Tardibacter chloracetimidivorans (Prokaryotes > Bacteria > Alphaproteobacteria > Tardibacter) (part 1 of 2)
Genes are placed on KEGG's reference pathway by orthology. The organism may not use every step.

Reaction sequence 1
1. Catechol <=> 2-Hydroxymuconate semialdehyde. Catechol + Oxygen <=> 2-Hydroxymuconate semialdehyde (R00816, EC 1.13.11.2). Catalysed by catechol 2,3-dioxygenase: BSL82_10430.
2. 2-Hydroxymuconate semialdehyde <=> 2-Hydroxymuconate. 2-Hydroxymuconate semialdehyde + NAD+ + H2O <=> 2-Hydroxymuconate + NADH + H+ (R02762, EC 1.2.1.85). Catalysed by aminomuconate-semialdehyde/2-hydroxymuconate-6-semialdehyde dehydrogenase: BSL82_10460.
3. 2-Hydroxymuconate <=> gamma-Oxalocrotonate (R03966, EC 5.3.2.6). Catalysed by 4-oxalocrotonate tautomerase: BSL82_10445.
4. gamma-Oxalocrotonate <=> 2-Hydroxy-2,4-pentadienoate. gamma-Oxalocrotonate <=> 2-Hydroxy-2,4-pentadienoate + CO2 (R02602, EC 4.1.1.77). Catalysed by 2-oxo-3-hexenedioate decarboxylase: BSL82_10450.
  Alternative to steps 2-4: 2-Hydroxymuconate semialdehyde <=> 2-Hydroxy-2,4-pentadienoate. 2-Hydroxy-2,4-pentadienoate + Formate <=> 2-Hydroxymuconate semialdehyde + H2O (R02604, EC 3.7.1.9). Catalysed by 2-hydroxymuconate-semialdehyde hydrolase: BSL82_11340.
5. 2-Hydroxy-2,4-pentadienoate <=> 4-Hydroxy-2-oxopentanoate. 2-Hydroxy-2,4-pentadienoate + H2O <=> 4-Hydroxy-2-oxopentanoate (R02601, EC 4.2.1.80). Catalysed by 2-keto-4-pentenoate hydratase: BSL82_10320, BSL82_11285; 2-oxopent-4-enoate/cis-2-oxohex-4-enoate hydratase: BSL82_10455.
6. 4-Hydroxy-2-oxopentanoate <=> Pyruvate + Acetaldehyde. Acetaldehyde + Pyruvate <=> 4-Hydroxy-2-oxopentanoate (R00750, EC 4.1.3.39). Catalysed by 4-hydroxy 2-oxovalerate aldolase: BSL82_10330, BSL82_11295; 4-hydroxy-2-oxovalerate/4-hydroxy-2-oxohexanoate aldolase: BSL82_10435.
7. Acetaldehyde <=> Acetyl-CoA. Acetaldehyde + CoA + NAD+ <=> Acetyl-CoA + NADH + H+ (R00228, EC 1.2.1.10). Catalysed by acetaldehyde dehydrogenase: BSL82_10325, BSL82_11290; acetaldehyde/propanal dehydrogenase: BSL82_10440.
8. New starting compound: 4-Methylcatechol <=> 2-Hydroxy-5-methyl-cis,cis-muconic semialdehyde. 4-Methylcatechol + Oxygen <=> 2-Hydroxy-5-methyl-cis,cis-muconic semialdehyde (R05295, EC 1.13.11.2). Catalysed by catechol 2,3-dioxygenase: BSL82_10430.
9. 2-Hydroxy-5-methyl-cis,cis-muconic semialdehyde <=> 2-Hydroxy-5-methyl-cis,cis-muconate. 2-Hydroxy-5-methyl-cis,cis-muconic semialdehyde + NAD+ + H2O <=> 2-Hydroxy-5-methyl-cis,cis-muconate + NADH + H+ (R05353, EC 1.2.1.85). Catalysed by aminomuconate-semialdehyde/2-hydroxymuconate-6-semialdehyde dehydrogenase: BSL82_10460.
10. 2-Hydroxy-5-methyl-cis,cis-muconate <=> 2-Oxo-5-methyl-cis-muconate (R05389, EC 5.3.2.6). Catalysed by 4-oxalocrotonate tautomerase: BSL82_10445.
11. 2-Oxo-5-methyl-cis-muconate <=> 2-Hydroxy-cis-hex-2,4-dienoate. 2-Oxo-5-methyl-cis-muconate <=> 2-Hydroxy-cis-hex-2,4-dienoate + CO2 (R05374, EC 4.1.1.77). Catalysed by 2-oxo-3-hexenedioate decarboxylase: BSL82_10450.
  Alternative to steps 9-11: 2-Hydroxy-5-methyl-cis,cis-muconic semialdehyde <=> 2-Hydroxy-cis-hex-2,4-dienoate. 2-Hydroxy-5-methyl-cis,cis-muconic semialdehyde + H2O <=> Formate + 2-Hydroxy-cis-hex-2,4-dienoate (R05865, EC 3.7.1.9). Catalysed by 2-hydroxymuconate-semialdehyde hydrolase: BSL82_11340.
12. 2-Hydroxy-cis-hex-2,4-dienoate <=> 4-Hydroxy-2-oxohexanoic acid. 2-Hydroxy-cis-hex-2,4-dienoate + H2O <=> 4-Hydroxy-2-oxohexanoic acid (R05864, EC 4.2.1.132). Catalysed by 2-oxopent-4-enoate/cis-2-oxohex-4-enoate hydratase: BSL82_10455.
13. 4-Hydroxy-2-oxohexanoic acid <=> Pyruvate + Propanal. Propanal + Pyruvate <=> 4-Hydroxy-2-oxohexanoic acid (R05298, EC 4.1.3.43). Catalysed by 4-hydroxy-2-oxovalerate/4-hydroxy-2-oxohexanoate aldolase: BSL82_10435.
14. Propanal <=> Propanoyl-CoA. Propanal + NAD+ + CoA <=> Propanoyl-CoA + NADH + H+ (R09097, EC 1.2.1.87). Catalysed by acetaldehyde/propanal dehydrogenase: BSL82_10440.

Reaction sequence 2 (genes listed for only part of it)
1. trans-Cinnamate <=> cis-3-(3-Carboxyethenyl)-3,5-cyclohexadiene-1,2-diol. trans-Cinnamate + Oxygen + NADH + H+ <=> cis-3-(3-Carboxyethenyl)-3,5-cyclohexadiene-1,2-diol + NAD+ (R06783, EC 1.14.12.19). Catalysed by 3-phenylpropionate/trans-cinnamate dioxygenase ferredoxin reductase component: BSL82_02465, BSL82_17575; 3-phenylpropionate/trans-cinnamate dioxygenase ferredoxin component: BSL82_04545, BSL82_08665, BSL82_14325.
2. cis-3-(3-Carboxyethenyl)-3,5-cyclohexadiene-1,2-diol <=> trans-2,3-Dihydroxycinnamate. Reaction R06785. No gene is listed for this step.
3. From the substrate of step 1: trans-Cinnamate => trans-3-Hydroxycinnamate. Reaction R06781. No gene is listed for this step.
4. trans-3-Hydroxycinnamate <=> trans-2,3-Dihydroxycinnamate. trans-3-Hydroxycinnamate + Oxygen + NADH + H+ <=> trans-2,3-Dihydroxycinnamate + H2O + NAD+ (R06787, EC 1.14.13.127). Catalysed by 3-(3-hydroxy-phenyl)propionate hydroxylase: BSL82_04395.
5. trans-2,3-Dihydroxycinnamate <=> 2-Hydroxy-6-ketononatrienedioate. trans-2,3-Dihydroxycinnamate + Oxygen <=> 2-Hydroxy-6-ketononatrienedioate (R06788, EC 1.13.11.16). Catalysed by 2,3-dihydroxyphenylpropionate 1,2-dioxygenase: BSL82_10995, BSL82_11320.
6. 2-Hydroxy-6-ketononatrienedioate <=> 2-Hydroxy-2,4-pentadienoate. 2-Hydroxy-6-ketononatrienedioate + H2O <=> 2-Hydroxy-2,4-pentadienoate + Fumarate (R06789, EC 3.7.1.14). Catalysed by 2-hydroxy-6-oxonona-2,4-dienedioate hydrolase: BSL82_11315.
7. 2-Hydroxy-2,4-pentadienoate <=> 4-Hydroxy-2-oxopentanoate. Reaction R02601 (BSL82_10320, BSL82_11285, BSL82_10455), as in step 5 of reaction sequence 1.
8. 4-Hydroxy-2-oxopentanoate <=> Acetaldehyde. Reaction R00750 (BSL82_10330, BSL82_11295, BSL82_10435), as in step 6 of reaction sequence 1.
9. Acetaldehyde <=> Acetyl-CoA. Reaction R00228 (BSL82_10325, BSL82_11290, BSL82_10440), as in step 7 of reaction sequence 1.

Reaction sequence 3
1. D-Fructose 6-phosphate + D-Glyceraldehyde 3-phosphate <=> D-Erythrose 4-phosphate + D-Xylulose 5-phosphate (R01067, EC 2.2.1.1). Catalysed by transketolase: BSL82_01840.
2. D-Erythrose 4-phosphate + D-Fructose 6-phosphate <=> Sedoheptulose 7-phosphate + D-Glyceraldehyde 3-phosphate. Sedoheptulose 7-phosphate + D-Glyceraldehyde 3-phosphate <=> D-Erythrose 4-phosphate + D-Fructose 6-phosphate (R08575, EC 2.2.1.2). Catalysed by transaldolase: BSL82_08985.
3. Sedoheptulose 7-phosphate + D-Glyceraldehyde 3-phosphate <=> D-Ribose 5-phosphate + D-Xylulose 5-phosphate (R01641, EC 2.2.1.1). Catalysed by transketolase: BSL82_01840.
4. D-Xylulose 5-phosphate <=> D-Ribulose 5-phosphate. D-Ribulose 5-phosphate <=> D-Xylulose 5-phosphate (R01529, EC 5.1.3.1). Catalysed by ribulose-phosphate 3-epimerase: BSL82_11470.
5. D-Ribulose 5-phosphate <=> D-Ribose 5-phosphate. D-Ribose 5-phosphate <=> D-Ribulose 5-phosphate (R01056, EC 5.3.1.6). Catalysed by ribose 5-phosphate isomerase B: BSL82_09925.

Reaction sequence 4
1. Sulfate <=> Adenylyl sulfate. ATP + Sulfate <=> Diphosphate + Adenylyl sulfate (R00529, EC 2.7.7.4). Catalysed by bifunctional enzyme CysN/CysC: BSL82_05280; sulfate adenylyltransferase subunit 2: BSL82_05285, BSL82_14645.
2. Adenylyl sulfate <=> 3'-Phosphoadenylyl sulfate. ATP + Adenylyl sulfate <=> ADP + 3'-Phosphoadenylyl sulfate (R00509, EC 2.7.1.25). Catalysed by bifunctional enzyme CysN/CysC: BSL82_05280.
3. 3'-Phosphoadenylyl sulfate <=> Sulfite. Thioredoxin + 3'-Phosphoadenylyl sulfate <=> Thioredoxin disulfide + Sulfite + Adenosine 3',5'-bisphosphate (R02021, EC 1.8.4.8). Catalysed by phosphoadenosine phosphosulfate reductase: BSL82_09075.
4. Sulfite <=> Hydrogen sulfide. Hydrogen sulfide + 3 NADP+ + 3 H2O <=> Sulfite + 3 NADPH + 3 H+ (R00858, EC 1.8.1.2). Catalysed by sulfite reductase (NADPH) flavoprotein alpha-component: BSL82_04540, BSL82_05120; sulfite reductase (NADPH) hemoprotein beta-component: BSL82_05125, BSL82_09085.

Reaction sequence 5
1. Nitrate <=> Nitrite. Nitrite + Acceptor + H2O <=> Nitrate + Reduced acceptor (R00798, EC 1.7.99.-). Catalysed by assimilatory nitrate reductase catalytic subunit: BSL82_03015.
2. Nitrite <=> Ammonia. Ammonia + 3 NAD+ + 2 H2O <=> Nitrite + 3 NADH + 3 H+ (R00787, EC 1.7.1.4). Catalysed by nitrite reductase [NAD(P)H] small subunit: BSL82_03010; nitrite reductase [NAD(P)H] large subunit: BSL82_03005. Alternatively: Ammonia + 3 NADP+ + 2 H2O <=> Nitrite + 3 NADPH + 3 H+ (R00789, EC 1.7.1.4). Catalysed by nitrite reductase [NAD(P)H] small subunit: BSL82_03010; nitrite reductase [NAD(P)H] large subunit: BSL82_03005.

Reaction sequence 6
1. (S)-Malate <=> Pyruvate + CO2. (S)-Malate + NADP+ <=> Pyruvate + CO2 + NADPH + H+ (R00216, EC 1.1.1.40). Catalysed by malate dehydrogenase (oxaloacetate-decarboxylating)(NADP+): BSL82_17115.
2. Pyruvate <=> Phosphoenolpyruvate. ATP + Pyruvate + Orthophosphate <=> AMP + Phosphoenolpyruvate + Diphosphate (R00206, EC 2.7.9.1). Catalysed by pyruvate, orthophosphate dikinase: BSL82_02500.

Reaction sequence 7 (genes listed for only part of it)
1. CO2 + D-Ribulose 1,5-bisphosphate <=> 3-Phospho-D-glycerate. Reaction R00024. No gene is listed for this step.
2. 3-Phospho-D-glycerate <=> 3-Phospho-D-glyceroyl phosphate. ATP + 3-Phospho-D-glycerate <=> ADP + 3-Phospho-D-glyceroyl phosphate (R01512, EC 2.7.2.3). Catalysed by phosphoglycerate kinase: BSL82_01830.
3. 3-Phospho-D-glyceroyl phosphate <=> D-Glyceraldehyde 3-phosphate. D-Glyceraldehyde 3-phosphate + Orthophosphate + NAD+ <=> 3-Phospho-D-glyceroyl phosphate + NADH + H+ (R01061, EC 1.2.1.12). Catalysed by glyceraldehyde 3-phosphate dehydrogenase (phosphorylating): BSL82_01835.
4. D-Glyceraldehyde 3-phosphate <=> Glycerone phosphate (R01015, EC 5.3.1.1). Catalysed by triosephosphate isomerase (TIM): BSL82_01615.
5. D-Glyceraldehyde 3-phosphate + Glycerone phosphate <=> D-Fructose 1,6-bisphosphate. D-Fructose 1,6-bisphosphate <=> Glycerone phosphate + D-Glyceraldehyde 3-phosphate (R01068, EC 4.1.2.13). Catalysed by fructose-bisphosphate aldolase, class I: BSL82_01825.
6. D-Fructose 1,6-bisphosphate <=> D-Fructose 6-phosphate. D-Fructose 1,6-bisphosphate + H2O <=> D-Fructose 6-phosphate + Orthophosphate (R00762, EC 3.1.3.11). Catalysed by fructose-1,6-bisphosphatase II / sedoheptulose-1,7-bisphosphatase: BSL82_00485.
7. D-Fructose 6-phosphate + D-Glyceraldehyde 3-phosphate <=> D-Erythrose 4-phosphate + D-Xylulose 5-phosphate. Reaction R01067 (BSL82_01840), as in step 1 of reaction sequence 3.
8. D-Erythrose 4-phosphate + Glycerone phosphate <=> Sedoheptulose 1,7-bisphosphate. Sedoheptulose 1,7-bisphosphate <=> Glycerone phosphate + D-Erythrose 4-phosphate (R01829, EC 4.1.2.13). Catalysed by fructose-bisphosphate aldolase, class I: BSL82_01825.
9. From the product of step 7: D-Erythrose 4-phosphate + D-Fructose 6-phosphate <=> Sedoheptulose 7-phosphate + D-Glyceraldehyde 3-phosphate. Reaction R08575 (BSL82_08985), as in step 2 of reaction sequence 3.
10. From the product of step 8: Sedoheptulose 1,7-bisphosphate <=> Sedoheptulose 7-phosphate. Sedoheptulose 1,7-bisphosphate + H2O <=> Sedoheptulose 7-phosphate + Orthophosphate (R01845, EC 3.1.3.11, 3.1.3.37). Catalysed by fructose-1,6-bisphosphatase II / sedoheptulose-1,7-bisphosphatase: BSL82_00485.
11. Sedoheptulose 7-phosphate + D-Glyceraldehyde 3-phosphate <=> D-Ribose 5-phosphate + D-Xylulose 5-phosphate. Reaction R01641 (BSL82_01840), as in step 3 of reaction sequence 3.
12. D-Ribose 5-phosphate <=> D-Ribulose 5-phosphate. Reaction R01056 (BSL82_09925), as in step 5 of reaction sequence 3.
13. From the product of step 11: D-Xylulose 5-phosphate <=> D-Ribulose 5-phosphate. Reaction R01529 (BSL82_11470), as in step 4 of reaction sequence 3.
14. D-Ribulose 5-phosphate <=> D-Ribulose 1,5-bisphosphate. Reaction R01523. No gene is listed for this step.

Reaction sequence 8
1. 5-Amino-6-(1-D-ribitylamino)uracil <=> 5-Amino-5-(4-hydroxybenzyl)-6-(D-ribitylimino)-5,6-dihydrouracil. 5-Amino-6-(1-D-ribitylamino)uracil + L-Tyrosine + S-Adenosyl-L-methionine <=> 5-Amino-5-(4-hydroxybenzyl)-6-(D-ribitylimino)-5,6-dihydrouracil + Iminoglycine + L-Methionine + 5'-Deoxyadenosine (R12161, EC 2.5.1.147). Catalysed by FO synthase: fbiC (BSL82_04895), fbiC (BSL82_08920).
2. 5-Amino-5-(4-hydroxybenzyl)-6-(D-ribitylimino)-5,6-dihydrouracil <=> 7,8-Didemethyl-8-hydroxy-5-deazariboflavin. 5-Amino-5-(4-hydroxybenzyl)-6-(D-ribitylimino)-5,6-dihydrouracil + S-Adenosyl-L-methionine <=> 7,8-Didemethyl-8-hydroxy-5-deazariboflavin + Ammonia + L-Methionine + 5'-Deoxyadenosine (R12162, EC 4.3.1.32). Catalysed by FO synthase: fbiC.
3. New starting compound: (2S)-2-Phospholactate <=> (2S)-Lactyl-2-diphospho-5'-guanosine. (2S)-2-Phospholactate + GTP <=> (2S)-Lactyl-2-diphospho-5'-guanosine + Diphosphate (R09397, EC 2.7.7.68). Catalysed by 2-phospho-L-lactate/phosphoenolpyruvate guanylyltransferase: BSL82_04915, BSL82_08900.
4. (2S)-Lactyl-2-diphospho-5'-guanosine + 7,8-Didemethyl-8-hydroxy-5-deazariboflavin <=> Coenzyme F420-0. 7,8-Didemethyl-8-hydroxy-5-deazariboflavin + (2S)-Lactyl-2-diphospho-5'-guanosine <=> Coenzyme F420-0 + GMP (R09398, EC 2.7.8.28). Catalysed by LPPG:FO 2-phospho-L-lactate transferase: BSL82_04910, BSL82_08905.
5. Coenzyme F420-0 <=> Coenzyme F420-1. Coenzyme F420-0 + GTP + L-Glutamate <=> Coenzyme F420-1 + GDP + Orthophosphate (R09399, EC 6.3.2.31). Catalysed by coenzyme F420-0:L-glutamate ligase / coenzyme F420-1:gamma-L-glutamate ligase: BSL82_04905, BSL82_08910.
6. Coenzyme F420-1 <=> Coenzyme F420. Coenzyme F420-1 + GTP + L-Glutamate <=> Coenzyme F420 + GDP + Orthophosphate (R09400, EC 6.3.2.34). Catalysed by coenzyme F420-0:L-glutamate ligase / coenzyme F420-1:gamma-L-glutamate ligase: BSL82_04905, BSL82_08910.

Reaction sequence 9 (genes listed for only part of it)
1. L-Aspartate <=> 4-Phospho-L-aspartate. Reaction R00480. No gene is listed for this step.
2. 4-Phospho-L-aspartate <=> L-Aspartate 4-semialdehyde. L-Aspartate 4-semialdehyde + Orthophosphate + NADP+ <=> 4-Phospho-L-aspartate + NADPH + H+ (R02291, EC 1.2.1.11). Catalysed by aspartate-semialdehyde dehydrogenase: BSL82_07985.
3. L-Aspartate 4-semialdehyde <=> L-2,4-Diaminobutanoate. L-Glutamate + L-Aspartate 4-semialdehyde <=> 2-Oxoglutarate + L-2,4-Diaminobutanoate (R06977, EC 2.6.1.76). Catalysed by diaminobutyrate-2-oxoglutarate transaminase: BSL82_01425.
4. L-2,4-Diaminobutanoate <=> N(gamma)-Acetyldiaminobutyrate. L-2,4-Diaminobutanoate + Acetyl-CoA <=> N(gamma)-Acetyldiaminobutyrate + CoA (R06978, EC 2.3.1.178). Catalysed by L-2,4-diaminobutyric acid acetyltransferase: BSL82_01430.
5. N(gamma)-Acetyldiaminobutyrate <=> Ectoine. N(gamma)-Acetyldiaminobutyrate <=> H2O + Ectoine (R06979, EC 4.2.1.108). Catalysed by L-ectoine synthase: BSL82_01420.

Reaction sequence 10 (genes listed for only part of it)
1. Phthalate <=> cis-4,5-Dihydroxycyclohexa-1(6),2-diene-1,2-dicarboxylate. Reaction R03630. No gene is listed for this step.
2. cis-4,5-Dihydroxycyclohexa-1(6),2-diene-1,2-dicarboxylate <=> 4,5-Dihydroxyphthalate. cis-4,5-Dihydroxycyclohexa-1(6),2-diene-1,2-dicarboxylate + NAD+ <=> 4,5-Dihydroxyphthalate + NADH + H+ (R05275, EC 1.3.1.64). Catalysed by phthalate 4,5-cis-dihydrodiol dehydrogenase: BSL82_13975.
3. 4,5-Dihydroxyphthalate <=> 3,4-Dihydroxybenzoate. 4,5-Dihydroxyphthalate <=> 3,4-Dihydroxybenzoate + CO2 (R01635, EC 4.1.1.55). Catalysed by 4,5-dihydroxyphthalate decarboxylase: BSL82_13980.

Reaction sequence 11 (genes listed for only part of it)
1. S,S-Dimethyl-beta-propiothetin <=> 3-(Methylthio)propanoate. Reaction R10333. No gene is listed for this step.
2. 3-(Methylthio)propanoate <=> 3-(Methylthio)propanoyl-CoA. ATP + 3-(Methylthio)propanoate + CoA <=> AMP + Diphosphate + 3-(Methylthio)propanoyl-CoA (R10820, EC 6.2.1.44). Catalysed by 3-(methylthio)propionyl---CoA ligase: BSL82_10740.
3. 3-(Methylthio)propanoyl-CoA <=> 3-(Methylthio)acryloyl-CoA. 3-(Methylthio)propanoyl-CoA + Acceptor <=> 3-(Methylthio)acryloyl-CoA + Reduced acceptor (R11130, EC 1.3.99.41). Catalysed by 3-(methylsulfanyl)propanoyl-CoA dehydrogenase: BSL82_05435.
4. 3-(Methylthio)acryloyl-CoA <=> Methanethiol + Acetaldehyde. Reaction R10936. No gene is listed for this step.

Further reactions
  Acetyl-CoA <=> Malonyl-CoA. ATP + Acetyl-CoA + HCO3- <=> ADP + Orthophosphate + Malonyl-CoA (R00742, EC 6.4.1.2). Catalysed by acetyl-CoA carboxylase, biotin carboxylase subunit: BSL82_16410; acetyl-CoA carboxylase carboxyl transferase subunit alpha: BSL82_09790; acetyl-CoA carboxylase carboxyl transferase subunit beta: BSL82_17250; acetyl-CoA carboxylase biotin carboxyl carrier protein: BSL82_16415.
  3-Hydroxypropionyl-CoA <=> Propenoyl-CoA. 3-Hydroxypropionyl-CoA <=> Propenoyl-CoA + H2O (R03045, EC 4.2.1.17). Catalysed by enoyl-CoA hydratase: BSL82_14970.
  Succinate <=> Fumarate. Quinone + Succinate <=> Hydroquinone + Fumarate (R02164, EC 1.3.5.1). Catalysed by succinate dehydrogenase cytochrome b subunit: BSL82_17665.
  Fumarate <=> (S)-Malate. (S)-Malate <=> Fumarate + H2O (R01082, EC 4.2.1.2). Catalysed by fumarate hydratase, class I: BSL82_01590; fumarate hydratase, class II: BSL82_16530.
  3-Methylfumaryl-CoA <=> (3S)-Citramalyl-CoA. 3-Methylfumaryl-CoA + H2O <=> (3S)-Citramalyl-CoA (R09282, EC 4.2.1.153). Catalysed by 3-methylfumaryl-CoA hydratase: BSL82_08405.
  4-Hydroxybutyryl-CoA <=> Crotonoyl-CoA. 4-Hydroxybutyryl-CoA <=> Crotonoyl-CoA + H2O (R10782, EC 4.2.1.120). Catalysed by 4-hydroxybutyryl-CoA dehydratase / vinylacetyl-CoA-Delta-isomerase: BSL82_04790.
  Crotonoyl-CoA <=> (S)-3-Hydroxybutanoyl-CoA. (S)-3-Hydroxybutanoyl-CoA <=> Crotonoyl-CoA + H2O (R03026, EC 4.2.1.17). Catalysed by enoyl-CoA hydratase: BSL82_14970.
  (S)-3-Hydroxybutanoyl-CoA <=> Acetoacetyl-CoA. (S)-3-Hydroxybutanoyl-CoA + NAD+ <=> Acetoacetyl-CoA + NADH + H+ (R01975, EC 1.1.1.35). Catalysed by 3-hydroxyacyl-CoA dehydrogenase: BSL82_11135.
  Acetoacetyl-CoA <=> Acetyl-CoA. 2 Acetyl-CoA <=> CoA + Acetoacetyl-CoA (R00238, EC 2.3.1.16, 2.3.1.9). Catalysed by acetyl-CoA C-acetyltransferase: BSL82_00850, BSL82_04630, BSL82_10675, BSL82_11140, BSL82_11605, BSL82_11770, BSL82_17440; acetyl-CoA acyltransferase: BSL82_08720.
  Acetyl-CoA <=> Pyruvate. 2 Reduced ferredoxin + Acetyl-CoA + CO2 + 2 H+ <=> 2 Oxidized ferredoxin + Pyruvate + CoA (R01196, EC 1.2.7.11). Catalysed by 2-oxoglutarate/2-oxoacid ferredoxin oxidoreductase subunit alpha: BSL82_16515; 2-oxoglutarate/2-oxoacid ferredoxin oxidoreductase subunit beta: BSL82_16510.
  Pyruvate <=> Phosphoenolpyruvate. ATP + Pyruvate + H2O <=> AMP + Phosphoenolpyruvate + Orthophosphate (R00199, EC 2.7.9.2). Catalysed by pyruvate, water dikinase: BSL82_02780.
  Phosphoenolpyruvate <=> Oxaloacetate. Orthophosphate + Oxaloacetate <=> H2O + Phosphoenolpyruvate + CO2 (R00345, EC 4.1.1.31). Catalysed by phosphoenolpyruvate carboxylase: BSL82_14500.
  Succinyl-CoA <=> 2-Oxoglutarate. 2 Reduced ferredoxin + Succinyl-CoA + CO2 + 2 H+ <=> 2 Oxidized ferredoxin + 2-Oxoglutarate + CoA (R01197, EC 1.2.7.11, 1.2.7.3). Catalysed by 2-oxoglutarate/2-oxoacid ferredoxin oxidoreductase subunit alpha: BSL82_16515; 2-oxoglutarate/2-oxoacid ferredoxin oxidoreductase subunit beta: BSL82_16510.
  2-Oxoglutarate <=> Isocitrate. Isocitrate + NADP+ <=> 2-Oxoglutarate + CO2 + NADPH + H+ (R00267, EC 1.1.1.42). Catalysed by isocitrate dehydrogenase: BSL82_05535.
  Acetoacetyl-CoA <=> (R)-3-Hydroxybutanoyl-CoA. (R)-3-Hydroxybutanoyl-CoA + NADP+ <=> Acetoacetyl-CoA + NADPH + H+ (R01977, EC 1.1.1.36). Catalysed by acetoacetyl-CoA reductase: BSL82_16275.
  Oxaloacetate + Acetyl-CoA <=> Citrate. Citrate + CoA <=> Acetyl-CoA + H2O + Oxaloacetate (R00351, EC 2.3.3.1, 2.3.3.5). Catalysed by citrate synthase: BSL82_01670; 2-methylcitrate synthase: BSL82_15385.
  Isocitrate <=> Oxalosuccinate. Isocitrate + NADP+ <=> Oxalosuccinate + NADPH + H+ (R01899, EC 1.1.1.42). Catalysed by isocitrate dehydrogenase: BSL82_05535.
  Oxalosuccinate <=> 2-Oxoglutarate. Oxalosuccinate <=> 2-Oxoglutarate + CO2 (R00268, EC 1.1.1.42). Catalysed by isocitrate dehydrogenase: BSL82_05535.
  2-Oxoglutarate <=> L-Glutamate. L-Glutamate + NADP+ + H2O <=> 2-Oxoglutarate + Ammonia + NADPH + H+ (R00248, EC 1.4.1.13). Catalysed by glutamate synthase (NADPH) large chain: BSL82_03075; glutamate synthase (NADPH) small chain: gltD (BSL82_03070).
  5-Oxopentanoate <=> Glutarate. 5-Oxopentanoate + NAD+ + H2O <=> Glutarate + NADH + H+ (R02401, EC 1.2.1.20). Catalysed by succinate-semialdehyde dehydrogenase / glutarate-semialdehyde dehydrogenase: gabD (BSL82_08285).
  Glutaryl-CoA <=> Crotonoyl-CoA. Glutaryl-CoA + Electron-transferring flavoprotein <=> Crotonoyl-CoA + Reduced electron-transferring flavoprotein + CO2 (R02488, EC 1.3.8.6). Catalysed by glutaryl-CoA dehydrogenase: BSL82_08505.
  Glycine <=> L-Serine. 5,10-Methylenetetrahydrofolate + Glycine + H2O <=> Tetrahydrofolate + L-Serine (R00945, EC 2.1.2.1). Catalysed by glycine hydroxymethyltransferase: glyA (BSL82_09920).
  Hydroxypyruvate <=> D-Glycerate. D-Glycerate + NAD+ <=> Hydroxypyruvate + NADH + H+ (R01388, EC 1.1.1.26). Catalysed by glyoxylate reductase: BSL82_15255.
  2-Phospho-D-glycerate <=> Phosphoenolpyruvate. 2-Phospho-D-glycerate <=> Phosphoenolpyruvate + H2O (R00658, EC 4.2.1.11). Catalysed by enolase 1/2/3: BSL82_06270.
  D-Glucono-1,5-lactone 6-phosphate <=> 6-Phospho-D-gluconate. D-Glucono-1,5-lactone 6-phosphate + H2O <=> 6-Phospho-D-gluconate (R02035, EC 3.1.1.31). Catalysed by 6-phosphogluconolactonase: BSL82_00875.
  4-Methylbenzyl alcohol <=> p-Tolualdehyde. 4-Methylbenzyl alcohol + NAD+ <=> p-Tolualdehyde + NADH + H+ (R05282, EC 1.1.1.90). Catalysed by aryl-alcohol dehydrogenase: BSL82_11165.
  2-Methylbenzyl alcohol <=> 2-Methylbenzaldehyde. 2-Methylbenzyl alcohol + NAD+ <=> 2-Methylbenzaldehyde + NADH + H+ (R05348, EC 1.1.1.90). Catalysed by aryl-alcohol dehydrogenase: BSL82_11165.
  3-Methylbenzyl alcohol <=> 3-Methylbenzaldehyde. 3-Methylbenzyl alcohol + NAD+ <=> 3-Methylbenzaldehyde + NADH + H+ (R05347, EC 1.1.1.90). Catalysed by aryl-alcohol dehydrogenase: BSL82_11165.
  2-(1,2-Epoxy-1,2-dihydrophenyl)acetyl-CoA <=> 2-Oxepin-2(3H)-ylideneacetyl-CoA (R09837, EC 5.3.3.18). Catalysed by 2-(1,2-epoxy-1,2-dihydrophenyl)acetyl-CoA isomerase: BSL82_00855, BSL82_04865, BSL82_08715, BSL82_11610.
  3-Oxo-5,6-dehydrosuberyl-CoA <=> 5-Carboxy-2-pentenoyl-CoA. 3-Oxo-5,6-dehydrosuberyl-CoA + CoA <=> 5-Carboxy-2-pentenoyl-CoA + Acetyl-CoA (R09839, EC 2.3.1.223). Catalysed by 2-(1,2-epoxy-1,2-dihydrophenyl)acetyl-CoA isomerase: BSL82_00855, BSL82_04865, BSL82_08715, BSL82_11610.
  5-Carboxy-2-pentenoyl-CoA <=> (3S)-3-Hydroxyadipyl-CoA. 5-Carboxy-2-pentenoyl-CoA + H2O <=> (3S)-3-Hydroxyadipyl-CoA (R06942, EC 4.2.1.17). Catalysed by enoyl-CoA hydratase: BSL82_14970.
  (3S)-3-Hydroxyadipyl-CoA <=> 3-Oxoadipyl-CoA. (3S)-3-Hydroxyadipyl-CoA + NAD+ <=> 3-Oxoadipyl-CoA + NADH + H+ (R06941, EC 1.1.1.157). Catalysed by 3-hydroxybutyryl-CoA dehydrogenase: BSL82_02475.
  3-Oxoadipyl-CoA <=> Succinyl-CoA. Succinyl-CoA + Acetyl-CoA <=> CoA + 3-Oxoadipyl-CoA (R00829, EC 2.3.1.16, 2.3.1.174). Catalysed by acetyl-CoA acyltransferase: BSL82_08720; 3-oxoadipyl-CoA thiolase: BSL82_04360, BSL82_18080.
  Acetate <=> Acetyl-CoA. ATP + Acetate + CoA <=> AMP + Diphosphate + Acetyl-CoA (R00235, EC 6.2.1.1). Catalysed by acetyl-CoA synthetase: BSL82_03245, BSL82_04595, BSL82_10715, BSL82_17430.
  10-Formyltetrahydrofolate <=> 5,10-Methenyltetrahydrofolate. 5,10-Methenyltetrahydrofolate + H2O <=> 10-Formyltetrahydrofolate + H+ (R01655, EC 3.5.4.9). Catalysed by methylenetetrahydrofolate dehydrogenase (NADP+) / methenyltetrahydrofolate cyclohydrolase: BSL82_14560.
  5,10-Methenyltetrahydrofolate <=> 5,10-Methylenetetrahydrofolate. 5,10-Methylenetetrahydrofolate + NADP+ <=> 5,10-Methenyltetrahydrofolate + NADPH (R01220, EC 1.5.1.5). Catalysed by methylenetetrahydrofolate dehydrogenase (NADP+) / methenyltetrahydrofolate cyclohydrolase: BSL82_14560.
  trans-o-Hydroxybenzylidenepyruvate <=> Salicylaldehyde. Salicylaldehyde + Pyruvate <=> trans-o-Hydroxybenzylidenepyruvate + H2O (R05136, EC 4.1.2.45). Catalysed by trans-o-hydroxybenzylidenepyruvate hydratase-aldolase: BSL82_13970.
  p-Cumate <=> cis-2,3-Dihydroxy-2,3-dihydro-p-cumate. p-Cumate + Oxygen + NADH + H+ <=> cis-2,3-Dihydroxy-2,3-dihydro-p-cumate + NAD+ (R05247, EC 1.14.12.25). Catalysed by p-cumate 2,3-dioxygenase subunit alpha: BSL82_10970; p-cumate 2,3-dioxygenase subunit beta: BSL82_10975.
  Cyclohexane-1-carboxylate <=> Cyclohexane-1-carbonyl-CoA. Cyclohexane-1-carboxylate + CoA + ATP <=> Cyclohexane-1-carbonyl-CoA + AMP + Diphosphate (R05620, EC 6.2.1.-). Catalysed by cyclohexanecarboxylate-CoA ligase: BSL82_07510.
  2-Hydroxycyclohexane-1-carbonyl-CoA <=> 2-Oxocyclohexane-1-carbonyl-CoA. 2-Hydroxycyclohexane-1-carbonyl-CoA + NAD+ <=> 2-Oxocyclohexane-1-carbonyl-CoA + NADH + H+ (R05582, EC 1.1.1.-). Catalysed by 2-hydroxycyclohexanecarboxyl-CoA dehydrogenase: BSL82_07505, BSL82_14240.
  3-Oxopropanoate <=> Acetyl-CoA. 3-Oxopropanoate + CoA + NAD+ <=> Acetyl-CoA + CO2 + NADH + H+ (R00705, EC 1.2.1.18, 1.2.1.27). Catalysed by malonate-semialdehyde dehydrogenase (acetylating) / methylmalonate-semialdehyde dehydrogenase: BSL82_10620, BSL82_10755.
  3-Oxopropanoate <=> Acetyl-CoA. 3-Oxopropanoate + CoA + NADP+ <=> Acetyl-CoA + CO2 + NADPH + H+ (R00706, EC 1.2.1.18). Catalysed by malonate-semialdehyde dehydrogenase (acetylating) / methylmalonate-semialdehyde dehydrogenase: BSL82_10620, BSL82_10755.
  D-Fructose 6-phosphate <=> D-Fructose 1,6-bisphosphate. ATP + D-Fructose 6-phosphate <=> ADP + D-Fructose 1,6-bisphosphate (R00756, EC 2.7.1.11). Catalysed by ATP-dependent phosphofructokinase / diphosphate-dependent phosphofructokinase: BSL82_14980.
  cis,cis-Muconate <=> (S)-5-Oxo-2,5-dihydrofuran-2-acetate (R06989, EC 5.5.1.1). Catalysed by muconate cycloisomerase: BSL82_17570, BSL82_18095.
  Benzyl alcohol <=> Benzaldehyde. Benzyl alcohol + NAD+ <=> Benzaldehyde + NADH + H+ (R01763, EC 1.1.1.90). Catalysed by aryl-alcohol dehydrogenase: BSL82_11165.
  Anthranilate <=> Catechol. Anthranilate + Oxygen + NADH + H+ <=> Catechol + Ammonia + CO2 + NAD+ (R00823, EC 1.14.12.1). Catalysed by anthranilate 1,2-dioxygenase large subunit: BSL82_17605; anthranilate 1,2-dioxygenase small subunit: BSL82_10945, BSL82_17600; anthranilate 1,2-dioxygenase ferredoxin component: BSL82_07435, BSL82_10940, BSL82_17580.
  Anthranilate <=> Catechol. Anthranilate + Oxygen + NADPH + H+ <=> Catechol + Ammonia + CO2 + NADP+ (R00825, EC 1.14.12.1). Catalysed by anthranilate 1,2-dioxygenase large subunit: BSL82_17605; anthranilate 1,2-dioxygenase small subunit: BSL82_10945, BSL82_17600; anthranilate 1,2-dioxygenase ferredoxin component: BSL82_07435, BSL82_10940, BSL82_17580.
  2-Methylcitrate <=> (Z)-But-2-ene-1,2,3-tricarboxylate. 2-Methylcitrate <=> (Z)-But-2-ene-1,2,3-tricarboxylate + H2O (R04424, EC 4.2.1.79). Catalysed by 2-methylcitrate dehydratase: BSL82_15380.
  Nitric oxide <=> Nitrous oxide. 2 Nitric oxide + 2 Ferrocytochrome c + 2 H+ <=> Nitrous oxide + 2 Ferricytochrome c + H2O (R00294, EC 1.7.2.5). Catalysed by nitric oxide reductase subunit B: BSL82_19270.
  Acetaldehyde <=> Acetate. Acetaldehyde + NAD+ + H2O <=> Acetate + NADH + H+ (R00710, EC 1.2.1.3). Catalysed by aldehyde dehydrogenase (NAD+): BSL82_08615.
  Acetaldehyde <=> Acetate. Acetaldehyde + NADP+ + H2O <=> Acetate + NADPH + H+ (R00711, EC 1.2.1.-). Catalysed by aldehyde dehydrogenase: BSL82_19215.
  Glycolate <=> Glyoxylate. Glycolate + Oxygen <=> Glyoxylate + Hydrogen peroxide (R00475, EC 1.1.3.15). Catalysed by glycolate dehydrogenase FAD-linked subunit: BSL82_13800; glycolate dehydrogenase FAD-binding subunit: BSL82_13805; glycolate dehydrogenase iron-sulfur subunit: BSL82_13810.
  Glycolate <=> Glyoxylate. Glycolate + Acceptor <=> Glyoxylate + Reduced acceptor (R00476, EC 1.1.99.14). Catalysed by glycolate dehydrogenase FAD-linked subunit: BSL82_13800; glycolate dehydrogenase FAD-binding subunit: BSL82_13805; glycolate dehydrogenase iron-sulfur subunit: BSL82_13810.
  Glycolate <=> Glyoxylate. Glycolate + NAD+ <=> Glyoxylate + NADH + H+ (R00717, EC 1.1.1.26). Catalysed by glyoxylate reductase: BSL82_15255.
  Succinate + 2-Hydroxy-2,4-pentadienoate <=> 2-Hydroxy-6-oxonona-2,4-diene-1,9-dioate. 2-Hydroxy-2,4-pentadienoate + Succinate <=> 2-Hydroxy-6-oxonona-2,4-diene-1,9-dioate + H2O (R02603, EC 3.7.1.14). Catalysed by 2-hydroxy-6-oxonona-2,4-dienedioate hydrolase: BSL82_11315.
  Fumarate + Acetoacetate <=> 4-Fumarylacetoacetate. Acetoacetate + Fumarate <=> 4-Fumarylacetoacetate + H2O (R01364, EC 3.7.1.2). Catalysed by fumarylacetoacetase: BSL82_10640, BSL82_10800.
  (S)-Malate <=> Glyoxylate. (S)-Malate + CoA <=> Acetyl-CoA + H2O + Glyoxylate (R00472, EC 2.3.3.9). Catalysed by malate synthase: BSL82_17135.
  Phosphoenolpyruvate <=> Enolpyruvoyl-2-diphospho-5'-guanosine. Phosphoenolpyruvate + GTP <=> Enolpyruvoyl-2-diphospho-5'-guanosine + Diphosphate (R12646, EC 2.7.7.105). Catalysed by 2-phospho-L-lactate/phosphoenolpyruvate guanylyltransferase: BSL82_04915, BSL82_08900.
  Enolpyruvoyl-2-diphospho-5'-guanosine + 7,8-Didemethyl-8-hydroxy-5-deazariboflavin <=> Dehydro coenzyme F420-0. Enolpyruvoyl-2-diphospho-5'-guanosine + 7,8-Didemethyl-8-hydroxy-5-deazariboflavin <=> GMP + Dehydro coenzyme F420-0 (R12648, EC 2.7.8.28). Catalysed by LPPG:FO 2-phospho-L-lactate transferase: BSL82_04910, BSL82_08905.
  Pyruvate <=> Acetyl-CoA. Pyruvate + CoA + NAD+ <=> Acetyl-CoA + CO2 + NADH + H+ (R00209, EC 1.2.1.104). Catalysed by pyruvate dehydrogenase E1 component subunit alpha: BSL82_06260; pyruvate dehydrogenase E1 component subunit beta: BSL82_06255; pyruvate dehydrogenase E1 component: BSL82_17310; dihydrolipoyl dehydrogenase: BSL82_06240; pyruvate dehydrogenase E2 component (dihydrolipoyllysine-residue acetyltransferase): BSL82_06245, BSL82_07655, BSL82_14205, BSL82_17315.
  Pyruvate + Succinate semialdehyde <=> 2,4-Dihydroxyhept-2-enedioate. Succinate semialdehyde + Pyruvate <=> 2,4-Dihydroxyhept-2-enedioate (R01647, EC 4.1.2.52). Catalysed by 4-hydroxy-2-oxoheptanedioate aldolase: BSL82_13920.
  Succinate semialdehyde <=> Succinate. Succinate semialdehyde + NAD+ + H2O <=> Succinate + NADH + H+ (R00713, EC 1.2.1.16, 1.2.1.24). Catalysed by succinate-semialdehyde dehydrogenase / glutarate-semialdehyde dehydrogenase: gabD; succinate-semialdehyde dehydrogenase: BSL82_13915.
  Succinate semialdehyde <=> Succinate. Succinate semialdehyde + NADP+ + H2O <=> Succinate + NADPH + H+ (R00714, EC 1.2.1.16, 1.2.1.79). Catalysed by succinate-semialdehyde dehydrogenase / glutarate-semialdehyde dehydrogenase: gabD; succinate-semialdehyde dehydrogenase: BSL82_13915.
  (S)-3-Hydroxybutanoyl-CoA <=> Acetoacetyl-CoA. (S)-3-Hydroxybutanoyl-CoA + NADP+ <=> Acetoacetyl-CoA + NADPH + H+ (R01976, EC 1.1.1.157). Catalysed by 3-hydroxybutyryl-CoA dehydrogenase: BSL82_02475.
  3-Methyl-cis,cis-hexadienedioate <=> 3-Methylmuconolactone (R09229, EC 5.5.1.1). Catalysed by muconate cycloisomerase: BSL82_17570, BSL82_18095.
  L-Glutamate <=> L-Glutamine. 2 L-Glutamate + NADP+ <=> L-Glutamine + 2-Oxoglutarate + NADPH + H+ (R00114, EC 1.4.1.13). Catalysed by glutamate synthase (NADPH) large chain: BSL82_03075; glutamate synthase (NADPH) small chain: gltD.
  L-Glutamate <=> 2-Oxoglutarate. L-Glutamate + NAD+ + H2O <=> 2-Oxoglutarate + Ammonia + NADH + H+ (R00243, EC 1.4.1.2). Catalysed by glutamate dehydrogenase: BSL82_12085.

The pathway described above: Microbial metabolism in diverse environments - Tardibacter chloracetimidivorans
KEGG pathway sphj01120
Class: Pathway map
